KBase model GCF_000008025.1: Methane metabolism
Organism: Wolbachia endosymbiont of Drosophila melanogaster
4 reactions and 2 genes.
The model file names no subsystems; reactions are grouped by the subsystem or pathway that their identifiers have in BiGG, VMH, KEGG or MetaCyc, so a group may be only a fragment of its pathway.

1. D-Fructose-1,6-bisphosphate 1-phosphohydrolase (rxn00549_c0), EC 3.1.3.11
   H2O + D-fructose-1,6-bisphosphate → Phosphate + D-fructose-6-phosphate  (cytosol)
   Genes: WD_RS03130
   KEGG R00762

2. D-arabino-hex-3-ulose-6-phosphate isomerase (rxn03644_c0), EC 5.3.1.27
   D-fructose-6-phosphate → D-arabino-6-Phospho-hex-3-ulose  (cytosol)
   KEGG R05339

3. ATP:D-fructose-6-phosphate 1-phosphotransferase (rxn00545_c0), EC 2.7.1.11
   ATP + D-fructose-6-phosphate → ADP + H+ + D-fructose-1,6-bisphosphate  (cytosol)
   KEGG R00756

4. D-fructose-1,6-bisphosphate D-glyceraldehyde-3-phosphate-lyase (glycerone-phosphate-forming) (rxn00786_c0), EC 4.1.2.13
   D-fructose-1,6-bisphosphate ⇌ Glycerone-phosphate + Glyceraldehyde3-phosphate  (cytosol)
   Genes: WD_RS05620
   KEGG R01068